Monobactam biosynthesis - Lacinutrix sp. 5H-3-7-4
KEGG pathway lan00261
Organism: Lacinutrix sp. 5H-3-7-4 (Prokaryotes > Bacteria > Bacteroidota > Lacinutrix)
The steps and any description are KEGG's general ones. This genome's genes are matched to them by orthology.
Only part of this genome's gene assignments is listed here.
Class: Metabolism > Biosynthesis of other secondary metabolites

[Reactions]
* L-Aspartate => 4-Phospho-L-aspartate. ATP + L-Aspartate <=> ADP + 4-Phospho-L-aspartate (R00480, EC 2.7.2.4). Catalysed by aspartate kinase: Lacal_0780, Lacal_1195; bifunctional aspartokinase / homoserine dehydrogenase 1: Lacal_2613.
* Sulfate => Adenylyl sulfate. ATP + Sulfate <=> Diphosphate + Adenylyl sulfate (R00529, EC 2.7.7.4). Catalysed by sulfate adenylyltransferase subunit 1: Lacal_0462; sulfate adenylyltransferase subunit 2: Lacal_0463.
* Pyruvate + L-Aspartate 4-semialdehyde => (2S,4S)-4-Hydroxy-2,3,4,5-tetrahydrodipicolinate. L-Aspartate 4-semialdehyde + Pyruvate <=> (2S,4S)-4-Hydroxy-2,3,4,5-tetrahydrodipicolinate + H2O (R10147, EC 4.3.3.7). Catalysed by 4-hydroxy-tetrahydrodipicolinate synthase: Lacal_2966.
* (2S,4S)-4-Hydroxy-2,3,4,5-tetrahydrodipicolinate => 2,3,4,5-Tetrahydrodipicolinate. 2,3,4,5-Tetrahydrodipicolinate + NAD+ + H2O <=> (2S,4S)-4-Hydroxy-2,3,4,5-tetrahydrodipicolinate + NADH + H+ (R04198, EC 1.17.1.8). Catalysed by 4-hydroxy-tetrahydrodipicolinate reductase: Lacal_1876.
* (2S,4S)-4-Hydroxy-2,3,4,5-tetrahydrodipicolinate => 2,3,4,5-Tetrahydrodipicolinate. 2,3,4,5-Tetrahydrodipicolinate + NADP+ + H2O <=> (2S,4S)-4-Hydroxy-2,3,4,5-tetrahydrodipicolinate + NADPH + H+ (R04199, EC 1.17.1.8). Catalysed by 4-hydroxy-tetrahydrodipicolinate reductase: Lacal_1876.

[Other genes on the map]
* Lacal_0922: aspartate-semialdehyde dehydrogenase [K00133; EC 1.2.1.11]
